Quorum sensing - Saccharolobus islandicus M.14.25
KEGG pathway sia02024
Organism: Saccharolobus islandicus M.14.25 (Prokaryotes > Archaea > Thermoproteota > Saccharolobus)
Projected from a reference pathway through KEGG orthologs, so not all of it need apply to this organism.
Class: Cellular Processes > Cellular community - prokaryotes

Genes:
* M1425_1328: anthranilate synthase component I [K01657; EC 4.1.3.27]
* M1425_1327: glutamine amidotransferase of anthranilate synthase [K01658; EC 4.1.3.27]
* M1425_0989: glycosyl transferase family 2 [K12990; EC 2.4.1.-]
* M1425_1000: glycosyl transferase family 2 [K12990; EC 2.4.1.-]
* M1425_2457: Extracellular ligand-binding receptor [K01999]
* M1425_2460: inner-membrane translocator [K01997]
* M1425_2461: inner-membrane translocator [K01998]
* M1425_2458: ABC transporter related [K01995]
* M1425_2459: ABC transporter related [K01996]
* M1425_0460: beta-lactamase domain protein [K13075; EC 3.1.1.81]
* M1425_0801: AMP-dependent synthetase and ligase [K01897; EC 6.2.1.3]
* M1425_1734: AMP-dependent synthetase and ligase [K01897; EC 6.2.1.3]
* M1425_2297: AMP-dependent synthetase and ligase [K01897; EC 6.2.1.3]
* M1425_0423: conserved hypothetical protein [K02035]
* M1425_2305: extracellular solute-binding protein family 5 [K02035]
* M1425_2314: extracellular solute-binding protein family 5 [K02035]
* M1425_2326: extracellular solute-binding protein family 5 [K02035]
* M1425_2331: extracellular solute-binding protein family 5 [K02035]
* M1425_2390: extracellular solute-binding protein family 5 [K02035]
* M1425_2645: extracellular solute-binding protein family 5 [K02035]
* M1425_0422: binding-protein-dependent transport systems inner membrane component [K02033]
* M1425_2302: binding-protein-dependent transport systems inner membrane component [K02033]
* M1425_2310: binding-protein-dependent transport systems inner membrane component [K02033]
* M1425_2391: binding-protein-dependent transport systems inner membrane component [K02033]
* M1425_2646: binding-protein-dependent transport systems inner membrane component [K02033]
* M1425_2694: binding-protein-dependent transport systems inner membrane component [K02033]
* M1425_0421: binding-protein-dependent transport systems inner membrane component [K02034]
* M1425_2301: binding-protein-dependent transport systems inner membrane component [K02034]
* M1425_2311: binding-protein-dependent transport systems inner membrane component [K02034]
* M1425_2392: binding-protein-dependent transport systems inner membrane component [K02034]
* M1425_2644: binding-protein-dependent transport systems inner membrane component [K02034]
* M1425_2695: binding-protein-dependent transport systems inner membrane component [K02034]
* M1425_0420: oligopeptide/dipeptide ABC transporter, ATPase subunit [K02031]
* M1425_2303: oligopeptide/dipeptide ABC transporter, ATPase subunit [K02031]
* M1425_2312: oligopeptide/dipeptide ABC transporter, ATPase subunit [K02031]
* M1425_2393: oligopeptide/dipeptide ABC transporter, ATPase subunit [K02031]
* M1425_2643: oligopeptide/dipeptide ABC transporter, ATPase subunit [K02031]
* M1425_2696: oligopeptide/dipeptide ABC transporter, ATPase subunit [K02031]
* M1425_0419: oligopeptide/dipeptide ABC transporter, ATPase subunit [K02032]
* M1425_2313: ABC transporter related [K02032]
* M1425_2394: oligopeptide/dipeptide ABC transporter, ATPase subunit [K02032]
* M1425_2642: oligopeptide/dipeptide ABC transporter, ATPase subunit [K02032]
* M1425_2697: oligopeptide/dipeptide ABC transporter, ATPase subunit [K02032]
* M1425_1443: SecY protein [K03076]
* M1425_1252: GTP-binding signal recognition particle SRP54 G-domain protein [K03106; EC 3.6.5.4]
